15070 (SBRG/Pseudomonas_putida_GEMs): Histidine metabolism
Organism: an organism or community that the file does not name
18 reactions and 17 genes.
The model file names no subsystems; reactions are grouped by the subsystem or pathway that their identifiers have in BiGG, VMH, KEGG or MetaCyc, so a group may be only a fragment of its pathway.

1. phosphoribosylpyrophosphate synthetase (PRPPS), EC 2.7.6.1
   ATP + Alpha-D-Ribose 5-phosphate <-> AMP + H+ + 5-Phospho-alpha-D-ribose 1-diphosphate  (cytosol)
   Genes: PP_0722
   MetaNetX MNXR103215

2. ATP phosphoribosyltransferase (ATPPRT), EC 2.4.2.17
   ATP + 5-Phospho-alpha-D-ribose 1-diphosphate -> Diphosphate + 1-(5-Phosphoribosyl)-ATP  (cytosol)
   Genes: PP_0965 and PP_4890

3. phosphoribosyl ATP pyrophosphatase (PRATPP), EC 3.6.1.31
   H2O + 1-(5-Phosphoribosyl)-ATP -> H+ + Diphosphate + 1-(5-Phosphoribosyl)-AMP  (cytosol)
   Genes: PP_5015

4. phosphoribosyl AMP cyclohydrolase (PRAMPC), EC 3.5.4.19
   H2O + 1-(5-Phosphoribosyl)-AMP -> 1-(5-Phosphoribosyl)-5-[(5-phosphoribosylamino)methylideneamino]imidazole-4-carboxamide  (cytosol)
   Genes: PP_5014

5. 1 5 phosphoribosyl 5 5 phosphoribosylamino methylideneamino imidazole 4 carboxamide isomerase (PRMICI), EC 5.3.1.16
   1-(5-Phosphoribosyl)-5-[(5-phosphoribosylamino)methylideneamino]imidazole-4-carboxamide <-> 5-[(5-phospho-1-deoxyribulos-1-ylamino)methylideneamino]-1-(5-phosphoribosyl)imidazole-4-carboxamide  (cytosol)
   Genes: PP_0292

6. Imidazole glycerol 3 phosphate synthase (IG3PS), EC 2.4.2.-, 4.1.3.-, 4.3.2.
   L-Glutamine + 5-[(5-phospho-1-deoxyribulos-1-ylamino)methylideneamino]-1-(5-phosphoribosyl)imidazole-4-carboxamide -> 5-Amino-1-(5-Phospho-D-ribosyl)imidazole-4-carboxamide + D-erythro-1-(Imidazol-4-yl)glycerol 3-phosphate + L-Glutamate + H+  (cytosol)
   Genes: PP_0293 and PP_0290

7. imidazoleglycerol phosphate dehydratase (IGPDH), EC 4.2.1.19
   D-erythro-1-(Imidazol-4-yl)glycerol 3-phosphate -> H2O + 3-(Imidazol-4-yl)-2-oxopropyl phosphate  (cytosol)
   Genes: PP_0289

8. histidinol phosphate transaminase (HSTPT), EC 2.6.1.9
   L-Glutamate + 3-(Imidazol-4-yl)-2-oxopropyl phosphate -> 2-Oxoglutarate + L-Histidinol phosphate  (cytosol)
   Genes: PP_0967

9. histidinol phosphatase (HISTP), EC 3.1.3.15
   H2O + L-Histidinol phosphate -> L-Histidinol + Phosphate  (cytosol)
   Genes: PP_0059

10. histidinol dehydrogenase (HISTD), EC 1.1.1.23
   H2O + L-Histidinol + 2 NAD+ -> 3 H+ + L-Histidine + 2 NADH  (cytosol)
   Genes: PP_0966

11. histidase (HISDr), EC 4.3.1.3
   L-Histidine -> Ammonium + Urocanate  (cytosol)
   Genes: PP_5032

12. urocanase (URCN), EC 4.2.1.49
   H2O + Urocanate -> 4-Imidazolone-5-propanoate  (cytosol)
   Genes: PP_5033

13. imidazolonepropionase (IZPN), EC 3.5.2.7
   4-Imidazolone-5-propanoate + H2O -> N-Formimidoyl-L-glutamate + H+  (cytosol)
   Genes: PP_5030

14. N formimino L glutamate inimohydrolase (FORGLUIH2), EC 3.5.3.13
   N-Formimidoyl-L-glutamate + H2O + H+ -> N-Formyl-L-glutamate + Ammonium  (cytosol)
   Genes: PP_5036

15. N Formyl L glutamate amidohydrolase (NFORGLUAH2), EC 3.5.1.68
   N-Formyl-L-glutamate + H2O -> Formate + L-Glutamate  (cytosol)
   Genes: PP_5029

16. Histidinol dehydrogenase, cytosol (HDH), EC 1.1.1.23
   H2O + L-Histidinol + 2 NAD+ -> 3 H+ + L-Histidine + 2 NADH  (cytosol)
   Genes: PP_0966
   MetaNetX MNXR101877

17. 1-(5-phosphoribosyl)-5-[(5-phosphoribosylamino)methylideneamino]imidazole-4-carboxamide isomerase, (PRICIh), EC 5.3.1.16
   1-(5-Phosphoribosyl)-5-[(5-phosphoribosylamino)methylideneamino]imidazole-4-carboxamide -> 5-[(5-phospho-1-deoxyribulos-1-ylamino)methylideneamino]-1-(5-phosphoribosyl)imidazole-4-carboxamide  (cytosol)
   Genes: PP_0292 or PP_0293

18. Phosphoribosyl-AMP cyclohydrolase, (PRACHh), EC 3.5.4.19
   H2O + 1-(5-Phosphoribosyl)-AMP -> 1-(5-Phosphoribosyl)-5-[(5-phosphoribosylamino)methylideneamino]imidazole-4-carboxamide  (cytosol)
   Genes: PP_5014

Genes: PP_0965, PP_4890, PP_5036, PP_5032, PP_0966, PP_0059, PP_0967, PP_0293, PP_0290, PP_0289, PP_5030, PP_5029, PP_5014, PP_5015, PP_0292, PP_0722, PP_5033